Folate biosynthesis in Coxiella burnetii (strain CbuG_Q212)
Subsystem of Path2Models BMID000000141227, a genome-scale metabolic model of Coxiella burnetii (strain CbuG_Q212). It holds 26 reactions and 20 genes.
The model assigns no subsystems; reactions are grouped by the KEGG pathway of their KEGG reaction, so a group may be only a fragment of its pathway. Arrows are two-way because the pipeline did not curate directions.

reaction | equation | compartment | EC | gene rule | PMID
MNXR14999_i: dihydrofolate:NAD+ oxidoreductase | H(+) + NADH(2-) + folate <-> dihydrofolate(2-) + NAD(+) | intracellular | 1.5.1.3 | CbuG_2001 | -
MNXR14705_i: 5,6,7,8-tetrahydrofolate:NAD+ oxidoreductase | H(+) + NADH(2-) + dihydrofolate(2-) <-> (6S)-5,6,7,8-tetrahydrofolate + NAD(+) | intracellular | 1.5.1.3 | CbuG_2001 | -
MNXR14706_i: 5,6,7,8-tetrahydrofolate:NAD+ oxidoreductase | 2 H(+) + 2 NADH(2-) + folate <-> (6S)-5,6,7,8-tetrahydrofolate + 2 NAD(+) | intracellular | 1.5.1.3 | CbuG_2001 | -
MNXR1561_i: 5,6,7,8-tetrahydrofolate:NADP+ oxidoreductase | H(+) + dihydrofolate(2-) + NADPH <-> NADP(+) + (6S)-5,6,7,8-tetrahydrofolate | intracellular | 1.5.1.3 | CbuG_2001 or MetaCyc_GC8S_1996_MONOMER | -
MNXR2269_i: dihydrofolate:NADP+ oxidoreductase | H(+) + NADPH + folate <-> dihydrofolate(2-) + NADP(+) | intracellular | 1.5.1.3 | CbuG_2001 | -
MNXR32670_i: 7,8-dihydropteroate:L-glutamate ligase (ADP-forming) | H(+) + dihydrofolate(2-) + ADP + phosphate <-> ATP + L-glutamate + 7,8-dihydropteroate | intracellular | 6.3.2.12, 6.3.2.17 | CbuG_1108 or MetaCyc_GC8S_1106_MONOMER | -
MNXR55231_i: 2-amino-4-hydroxy-6-hydroxymethyl-7,8-dihydropteridine-diphosphate:4-aminobenzoate 2-amino-4-hydroxydihydropteridine-6-methenyltransferase | 2-Amino-4-hydroxy-6-hydroxymethyl-7,8-dihydropteridine diphosphate + 4-aminobenzoate <-> diphosphate(3-) + 7,8-dihydropteroate | intracellular | 2.5.1.15 | CbuG_0660 or MetaCyc_GC8S_659_MONOMER | -
MNXR1587_i: 2-amino-4-hydroxy-6-hydroxymethyl-7,8-dihydropteridine:4-aminobenzoate 2-amino-4-hydroxydihydropteridine-6-methenyltransferase | H2O + 7,8-dihydropteroate <-> 4-aminobenzoate + 2-amino-6-(hydroxymethyl)-7,8-dihydropteridin-4-ol | intracellular | 2.5.1.15 | CbuG_0660 | -
MNXR55638_i: ATP:2-amino-4-hydroxy-6-hydroxymethyl-7,8-dihydropteridine 6'-pyrophosphotransferase | H(+) + 2-Amino-4-hydroxy-6-hydroxymethyl-7,8-dihydropteridine diphosphate + AMP <-> ATP + 2-amino-6-(hydroxymethyl)-7,8-dihydropteridin-4-ol | intracellular | 2.7.6.3 | CbuG_1719 or MetaCyc_GC8S_1715_MONOMER | -
MNXR1567_i: 2-amino-4-hydroxy-6-(D-erythro-1,2,3-trihydroxypropyl)-7,8-dihydropteridine glycolaldehyde-lyase | 7,8-dihydroneopterin <-> glycolaldehyde + 2-amino-6-(hydroxymethyl)-7,8-dihydropteridin-4-ol | intracellular | 4.1.2.25 | CbuG_1976 or MetaCyc_GC8S_1971_MONOMER | -
MNXR467_i: 4-amino-4-deoxychorismate pyruvate-lyase | H(+) + pyruvate + 4-aminobenzoate <-> 4-amino-4-deoxychorismate(1-) | intracellular | 4.1.3.38 | MetaCyc_GC8S_1590_MONOMER | -
MNXR30623_i: chorismate:L-glutamine aminotransferase | chorismate(2-) + L-glutamine zwitterion <-> 4-amino-4-deoxychorismate(1-) + L-glutamate | intracellular | 2.6.1.85 | CbuG_0246 or CbuG_0638 or MetaCyc_GC8S_637_MONOMER | -
MNXR36005_i: Tetrahydrofolyl-[Glu](n):L-glutamate gamma-ligase (ADP-forming) | Tetrahydrofolyl-[Glu](n) + ATP + L-glutamate <-> Tetrahydrofolyl-[Glu](n) + ADP + phosphate | intracellular | 6.3.2.17 | CbuG_1108 | -
MNXR55940_i: Tetrahydrofolate:L-glutamate gamma-ligase (ADP-forming) | ATP + (6S)-5,6,7,8-tetrahydrofolate + L-glutamate <-> a tetrahydrofolate-glutamate + ADP + phosphate | intracellular | 6.3.2.17 | CbuG_1108 | -
MNXR1717_i: R04638 | H2O + 7,8-dihydroneopterin 3'-triphosphate(4-) <-> H(+) + diphosphate(3-) + 7,8-dihydroneopterin 3'-phosphate(2-) | intracellular | 3.6.1.-, 3.6.1.n4 | - | -
MNXR1716_i: R04621 | phosphate + 7,8-dihydroneopterin <-> 7,8-dihydroneopterin 3'-phosphate(2-) + H2O | intracellular | 3.6.1.- | - | -
MNXR14707_i: 5,6,7,8-tetrahydrofolate:NADP+ oxidoreductase | 2 H(+) + 2 NADPH + folate <-> 2 NADP(+) + (6S)-5,6,7,8-tetrahydrofolate | intracellular | 1.5.1.3 | CbuG_2001 | -
MNXR8748_i: 7-aminomethyl-7-carbaguanine:NADP+ oxidoreductase | 3 H(+) + 7-cyano-7-deazaguanine + 2 NADPH <-> 7-ammoniomethyl-7-deazaguanine + 2 NADP(+) | intracellular | 1.7.1.13 | CbuG_1864 or MetaCyc_GC8S_1859_MONOMER | -
MNXR59148_i: GTP 8,9-hydrolase | H(+) + H2O + GTP <-> Formamidopyrimidine nucleoside triphosphate | intracellular | 3.5.4.16 | CbuG_1205 | -
MNXR59764_i: formamidopyrimidine nucleoside triphosphate amidohydrolase | H2O + Formamidopyrimidine nucleoside triphosphate <-> 2 H(+) + formate + triaminopyrimidine triphosphate | intracellular | 3.5.4.16 | CbuG_1205 | -
MNXR59765_i: 2,5-Diaminopyrimidine nucleoside triphosphate mutase | H(+) + triaminopyrimidine triphosphate <-> 2,5-Diamino-6-(5'-triphosphoryl-3',4'-trihydroxy-2'-oxopentyl)- amino-4-oxopyrimidine | intracellular | 3.5.4.16 | CbuG_1205 | -
MNXR59688_i: 2-Amino-4-hydroxy-6-(erythro-1,2,3-trihydroxypropyl) dihydropteridine triphosphate hydrolase | H(+) + H2O + 7,8-dihydroneopterin 3'-triphosphate(4-) <-> 2,5-Diamino-6-(5'-triphosphoryl-3',4'-trihydroxy-2'-oxopentyl)- amino-4-oxopyrimidine | intracellular | 3.5.4.16 | CbuG_1205 | -
MNXR19155_i: 7-carboxy-7-carbaguanine:ammonia ligase (ADP-forming) | H(+) + H2O + 7-cyano-7-deazaguanine + ADP + phosphate <-> NH4(+) + ATP + 7-carboxy-7-deazaguanine | intracellular | 6.3.4.20 | CbuG_2084 | -
MNXR61298_i: 6-carboxy-5,6,7,8-tetrahydropterin ammonia-lyase | H(+) + 6-carboxy-5,6,7,8-tetrahydropterin <-> NH4(+) + 7-carboxy-7-deazaguanine | intracellular | 4.3.99.3 | CbuG_1924 | -
MNXR4511_i: 2-amino-4-hydroxy-6-(erythro-1,2,3-trihydroxypropyl) dihydropteridine triphosphate lyase | H(+) + triphosphate(4-) + 6-pyruvoyl-5,6,7,8-tetrahydropterin <-> H(+) + 7,8-dihydroneopterin 3'-triphosphate(4-) | intracellular | 4.2.3.12 | CbuG_0258 | -
MNXR19140_i: 7,8-dihydroneopterin 3'-triphosphate acetaldehyde-lyase (6-carboxy-5,6,7,8-tetrahydropterin and triphosphate-forming) | H(+) + H2O + 7,8-dihydroneopterin 3'-triphosphate(4-) <-> 2 H(+) + 6-carboxy-5,6,7,8-tetrahydropterin + triphosphate(4-) + acetaldehyde | intracellular | 4.1.2.50 | CbuG_0258 | -